Pathway: Nitrotoluene degradation - Corynebacterium pseudotuberculosis CS_10
KEGG pathway cpsu00633
Organism: Corynebacterium pseudotuberculosis CS_10 (Prokaryotes > Bacteria > Actinomycetota > Corynebacterium)
Projected from a reference pathway through KEGG orthologs, so not all of it need apply to this organism.
Class: Metabolism > Xenobiotics biodegradation and metabolism

## Reactions
- Trinitrotoluene => 4-Hydroxylamino-2,6-dinitrotoluene. Trinitrotoluene + 2 NADPH + 2 H+ <=> 4-Hydroxylamino-2,6-dinitrotoluene + 2 NADP+ + H2O (R08014, EC 1.-.-.-). Catalysed by N-ethylmaleimide reductase: CPTB_00689.
- Trinitrotoluene => 4-Hydroxylamino-2,6-dinitrotoluene. Trinitrotoluene + 2 NADH + 2 H+ <=> 4-Hydroxylamino-2,6-dinitrotoluene + 2 NAD+ + H2O (R08017, EC 1.-.-.-). Catalysed by N-ethylmaleimide reductase: CPTB_00689.
- Trinitrotoluene => 2-Hydroxylamino-4,6-dinitrotoluene. Trinitrotoluene + 2 NADH + 2 H+ <=> 2-Hydroxylamino-4,6-dinitrotoluene + 2 NAD+ + H2O (R08042, EC 1.-.-.-). Catalysed by N-ethylmaleimide reductase: CPTB_00689.
